Cardiolipin Biosynthesis CL(22:5(7Z,10Z,13Z,16Z,19Z)/22:5(4Z,7Z,10Z,13Z,16Z)/20:5(5Z,8Z,11Z,14Z,17Z)/18:2(9Z,12Z)) (SMP0254389)

Organism: Homo sapiens
Category: Metabolite Pathway / Metabolic

Summary
Cardiolipin (CL) is an important component of the inner mitochondrial membrane where it constitutes about 20% of the total lipid composition. It is essential for the optimal function of numerous enzymes that are involved in mitochondrial energy metabolism (Wikipedia). Cardiolipin biosynthesis occurs mainly in the mitochondria, but there also exists an alternative synthesis route for CDP-diacylglycerol that takes place in the endoplasmic reticulum. This second route may supplement this pathway. All membrane-localized enzymes are coloured dark green in the image. First, dihydroxyacetone phosphate (or glycerone phosphate) from glycolysis is used by the cytosolic enzyme glycerol-3-phosphate dehydrogenase [NAD(+)] to synthesize sn-glycerol 3-phosphate. Second, the mitochondrial outer membrane enzyme glycerol-3-phosphate acyltransferase esterifies an acyl-group to the sn-1 position of sn-glycerol 3-phosphate to form 1-acyl-sn-glycerol 3-phosphate (lysophosphatidic acid or LPA). Third, the enzyme 1-acyl-sn-glycerol-3-phosphate acyltransferase converts LPA into phosphatidic acid (PA or 1,2-diacyl-sn-glycerol 3-phosphate) by esterifying an acyl-group to the sn-2 position of the glycerol backbone. PA is then transferred to the inner mitochondrial membrane to continue cardiolipin synthesis. Fourth, magnesium-dependent phosphatidate cytidylyltransferase catalyzes the conversion of PA into CDP-diacylglycerol. Fifth, CDP-diacylglycerol--glycerol-3-phosphate 3-phosphatidyltransferase synthesizes phosphatidylglycerophosphate (PGP). Sixth, phosphatidylglycerophosphatase and protein-tyrosine phosphatase dephosphorylates PGP to form phosphatidylglycerol (PG). Last, cardiolipin synthase catalyzes the synthesis of cardiolipin by transferring a phosphatidyl group from a second CDP-diacylglycerol to PG. It requires a divalent metal cation cofactor.

References
PMID 16678169, PMID 21173190, PMID 22409430, PMID 18238778, PMID 16460752, PMID 24549054, PMID 7772607, PMID 14702039, PMID 17974005